# Carbon fixation in photosynthetic organisms - Streptococcus mutans GS-5 (serotype c)
KEGG pathway smut00710
Organism: Streptococcus mutans GS-5 (serotype c) (Prokaryotes > Bacteria > Bacilli > Streptococcus)
The steps and any description are KEGG's general ones. This genome's genes are matched to them by orthology.
Class: Metabolism > Energy metabolism

Reductive pentose phosphate cycle (Calvin cycle) (module M00165, partly present)
(1) CO2 + D-Ribulose 1,5-bisphosphate => 3-Phospho-D-glycerate. Reaction R00024. No gene is listed for this step.
(2) 3-Phospho-D-glycerate => 3-Phospho-D-glyceroyl phosphate. ATP + 3-Phospho-D-glycerate <=> ADP + 3-Phospho-D-glyceroyl phosphate (R01512, EC 2.7.2.3). Catalysed by phosphoglycerate kinase: pgk (SMUGS5_01490).
(3) 3-Phospho-D-glyceroyl phosphate => D-Glyceraldehyde 3-phosphate. D-Glyceraldehyde 3-phosphate + Orthophosphate + NAD+ <=> 3-Phospho-D-glyceroyl phosphate + NADH + H+ (R01061, EC 1.2.1.12). Catalysed by glyceraldehyde 3-phosphate dehydrogenase (phosphorylating): SMUGS5_01485, SMUGS5_01695.
(4) D-Glyceraldehyde 3-phosphate <=> Glycerone phosphate (R01015, EC 5.3.1.1). Catalysed by triosephosphate isomerase (TIM): tpiA (SMUGS5_03150).
(5) D-Glyceraldehyde 3-phosphate + Glycerone phosphate => D-Fructose 1,6-bisphosphate. D-Fructose 1,6-bisphosphate <=> Glycerone phosphate + D-Glyceraldehyde 3-phosphate (R01068, EC 4.1.2.13). Catalysed by fructose-bisphosphate aldolase, class II: SMUGS5_00415, SMUGS5_02225.
(6) D-Fructose 1,6-bisphosphate => D-Fructose 6-phosphate. Reaction R00762. No gene is listed for this step.
(7) D-Fructose 6-phosphate + D-Glyceraldehyde 3-phosphate <=> D-Erythrose 4-phosphate + D-Xylulose 5-phosphate (R01067, EC 2.2.1.1). Catalysed by transketolase: SMUGS5_01165.
(8) D-Erythrose 4-phosphate + Glycerone phosphate => Sedoheptulose 1,7-bisphosphate. Sedoheptulose 1,7-bisphosphate <=> Glycerone phosphate + D-Erythrose 4-phosphate (R01829, EC 4.1.2.13). Catalysed by fructose-bisphosphate aldolase, class II: SMUGS5_00415, SMUGS5_02225.
(9) From the product of step 7: D-Erythrose 4-phosphate + D-Fructose 6-phosphate => Sedoheptulose 7-phosphate + D-Glyceraldehyde 3-phosphate. Reaction R08575. No gene is listed for this step.
(10) From the product of step 8: Sedoheptulose 1,7-bisphosphate => Sedoheptulose 7-phosphate. Reaction R01845. No gene is listed for this step.
(11) Sedoheptulose 7-phosphate + D-Glyceraldehyde 3-phosphate <=> D-Ribose 5-phosphate + D-Xylulose 5-phosphate (R01641, EC 2.2.1.1). Catalysed by transketolase: SMUGS5_01165.
(12) D-Ribose 5-phosphate <=> D-Ribulose 5-phosphate (R01056, EC 5.3.1.6). Catalysed by ribose 5-phosphate isomerase A: SMUGS5_05490.
(13) From the product of step 11: D-Xylulose 5-phosphate => D-Ribulose 5-phosphate. D-Ribulose 5-phosphate <=> D-Xylulose 5-phosphate (R01529, EC 5.1.3.1). Catalysed by ribulose-phosphate 3-epimerase: SMUGS5_01445.
(14) D-Ribulose 5-phosphate => D-Ribulose 1,5-bisphosphate. Reaction R01523. No gene is listed for this step.

C4-dicarboxylic acid cycle, phosphoenolpyruvate carboxykinase type (module M00170, partly present)
(1) Phosphoenolpyruvate => Oxaloacetate. Orthophosphate + Oxaloacetate <=> H2O + Phosphoenolpyruvate + CO2 (R00345, EC 4.1.1.31). Catalysed by phosphoenolpyruvate carboxylase: SMUGS5_03135.
(2) Oxaloacetate <=> L-Aspartate. Reaction R00355. No gene is listed for this step.
(3) L-Aspartate <=> Oxaloacetate. Reaction R00355. No gene is listed for this step.
(4) Oxaloacetate => Phosphoenolpyruvate. ATP + Oxaloacetate <=> ADP + Phosphoenolpyruvate + CO2 (R00341, EC 4.1.1.49). Catalysed by phosphoenolpyruvate carboxykinase (ATP): SMUGS5_06190.
